One subsystem of Model Exported from COBRA Toolbox (emilpaulitz/PCM), a genome-scale metabolic model of an organism or community that the file does not name: 1231 reactions and 67 genes (part 1 of 46).

- O2, oxygen + Reduced ferredoxin + 0.00779213 prot_G00015 + 0.0145033 prot_G00082 + 0.00905254 prot_G00140 + 0.0101651 prot_G00275 + 0.0110078 prot_G00433 + 0.00904034 prot_G00725 + 0.0137037 prot_G01061 + 0.00888745 prot_G01092 + 0.01352 prot_G01126 + 0.0110085 prot_G01484 + 0.0496691 prot_G01653 + 0.0500043 prot_G01688 + 0.00296727 prot_P56768 + 0.00359532 prot_P56769 + 0.00648722 prot_P62090 -> Oxidized ferredoxin + Superoxide in the chloroplast. Mehler reaction, oxygen reduction from PSI (EC 1.97.1.12), encoded by ATSah_0_CG10650 and ATSah_0_CG10680 and ATSah_0_1G17180 and ATSah_0_1G37070 and ATSah_0_1G37990 and ATSah_0_1G50100 and ATSah_0_2G46910 and ATSah_0_3G25290 and ATSah_0_4G13720 and ATSah_0_4G20600 and ATSah_0_4G37200 and ATSah_0_5G62160 and AtCg00510 and AtCg00630 and AtCg01060.
- Oxidized ferredoxin + Photon + Reduced plastocyanin + 0.00779213 prot_G00015 + 0.0145033 prot_G00082 + 0.00905254 prot_G00140 + 0.0101651 prot_G00275 + 0.0110078 prot_G00433 + 0.00904034 prot_G00725 + 0.0137037 prot_G01061 + 0.00888745 prot_G01092 + 0.01352 prot_G01126 + 0.0110085 prot_G01484 + 0.0496691 prot_G01653 + 0.0500043 prot_G01688 + 0.00296727 prot_P56768 + 0.00359532 prot_P56769 + 0.00648722 prot_P62090 -> Reduced ferredoxin + Oxidized plastocyanin in the chloroplast. photosystem I (EC 1.97.1.12), encoded by ATSah_0_CG10650 and ATSah_0_CG10680 and ATSah_0_1G17180 and ATSah_0_1G37070 and ATSah_0_1G37990 and ATSah_0_1G50100 and ATSah_0_2G46910 and ATSah_0_3G25290 and ATSah_0_4G13720 and ATSah_0_4G20600 and ATSah_0_4G37200 and ATSah_0_5G62160 and AtCg00510 and AtCg00630 and AtCg01060.
- O2, oxygen + Reduced ferredoxin + 0.00779213 prot_G00015 + 0.0145033 prot_G00082 + 0.00905254 prot_G00140 + 0.0101651 prot_G00275 + 0.0110078 prot_G00433 + 0.00904034 prot_G00725 + 0.0137037 prot_G01061 + 0.00888745 prot_G01092 + 0.01352 prot_G01126 + 0.0110085 prot_G01484 + 0.0500043 prot_G01687 + 0.0496691 prot_G01728 + 0.00296727 prot_P56768 + 0.00359532 prot_P56769 + 0.00648722 prot_P62090 -> Oxidized ferredoxin + Superoxide in the chloroplast. Mehler reaction, oxygen reduction from PSI (EC 1.97.1.12), encoded by ATSah_0_CG10580 and ATSah_0_CG10590 and ATSah_0_1G17180 and ATSah_0_1G37070 and ATSah_0_1G37990 and ATSah_0_1G50100 and ATSah_0_2G46910 and ATSah_0_3G25290 and ATSah_0_4G13720 and ATSah_0_4G20600 and ATSah_0_4G37200 and ATSah_0_5G62160 and AtCg00510 and AtCg00630 and AtCg01060.
- Oxidized ferredoxin + Photon + Reduced plastocyanin + 0.00779213 prot_G00015 + 0.0145033 prot_G00082 + 0.00905254 prot_G00140 + 0.0101651 prot_G00275 + 0.0110078 prot_G00433 + 0.00904034 prot_G00725 + 0.0137037 prot_G01061 + 0.00888745 prot_G01092 + 0.01352 prot_G01126 + 0.0110085 prot_G01484 + 0.0500043 prot_G01687 + 0.0496691 prot_G01728 + 0.00296727 prot_P56768 + 0.00359532 prot_P56769 + 0.00648722 prot_P62090 -> Reduced ferredoxin + Oxidized plastocyanin in the chloroplast. photosystem I (EC 1.97.1.12), encoded by ATSah_0_CG10580 and ATSah_0_CG10590 and ATSah_0_1G17180 and ATSah_0_1G37070 and ATSah_0_1G37990 and ATSah_0_1G50100 and ATSah_0_2G46910 and ATSah_0_3G25290 and ATSah_0_4G13720 and ATSah_0_4G20600 and ATSah_0_4G37200 and ATSah_0_5G62160 and AtCg00510 and AtCg00630 and AtCg01060.
- O2, oxygen + Reduced ferredoxin + 0.00779213 prot_G00015 + 0.00908125 prot_G00019 + 0.0145033 prot_G00082 + 0.00905254 prot_G00140 + 0.0133628 prot_G00189 + 0.0101651 prot_G00275 + 0.0110078 prot_G00433 + 0.0137037 prot_G01061 + 0.00888745 prot_G01092 + 0.0110085 prot_G01484 + 0.0500043 prot_G01580 + 0.0496691 prot_G01653 + 0.00296727 prot_P56768 + 0.00359532 prot_P56769 + 0.00648722 prot_P62090 -> Oxidized ferredoxin + Superoxide in the chloroplast. Mehler reaction, oxygen reduction from PSI (EC 1.97.1.12), encoded by ATSah_0_CG10680 and ATSah_0_CG10690 and ATSah_0_1G12040 and ATSah_0_1G17180 and ATSah_0_1G37070 and ATSah_0_1G37990 and ATSah_0_1G47530 and ATSah_0_1G50100 and ATSah_0_2G46910 and ATSah_0_4G20600 and ATSah_0_4G37200 and ATSah_0_5G62160 and AtCg00510 and AtCg00630 and AtCg01060.
- Oxidized ferredoxin + Photon + Reduced plastocyanin + 0.00779213 prot_G00015 + 0.00908125 prot_G00019 + 0.0145033 prot_G00082 + 0.00905254 prot_G00140 + 0.0133628 prot_G00189 + 0.0101651 prot_G00275 + 0.0110078 prot_G00433 + 0.0137037 prot_G01061 + 0.00888745 prot_G01092 + 0.0110085 prot_G01484 + 0.0500043 prot_G01580 + 0.0496691 prot_G01653 + 0.00296727 prot_P56768 + 0.00359532 prot_P56769 + 0.00648722 prot_P62090 -> Reduced ferredoxin + Oxidized plastocyanin in the chloroplast. photosystem I (EC 1.97.1.12), encoded by ATSah_0_CG10680 and ATSah_0_CG10690 and ATSah_0_1G12040 and ATSah_0_1G17180 and ATSah_0_1G37070 and ATSah_0_1G37990 and ATSah_0_1G47530 and ATSah_0_1G50100 and ATSah_0_2G46910 and ATSah_0_4G20600 and ATSah_0_4G37200 and ATSah_0_5G62160 and AtCg00510 and AtCg00630 and AtCg01060.
- O2, oxygen + Reduced ferredoxin + 0.00779213 prot_G00015 + 0.00908125 prot_G00019 + 0.0145033 prot_G00082 + 0.00905254 prot_G00140 + 0.0133628 prot_G00189 + 0.0101651 prot_G00275 + 0.0110078 prot_G00433 + 0.0137037 prot_G01061 + 0.00888745 prot_G01092 + 0.0110085 prot_G01484 + 0.0496691 prot_G01653 + 0.0500043 prot_G01688 + 0.00296727 prot_P56768 + 0.00359532 prot_P56769 + 0.00648722 prot_P62090 -> Oxidized ferredoxin + Superoxide in the chloroplast. Mehler reaction, oxygen reduction from PSI (EC 1.97.1.12), encoded by ATSah_0_CG10650 and ATSah_0_CG10680 and ATSah_0_1G12040 and ATSah_0_1G17180 and ATSah_0_1G37070 and ATSah_0_1G37990 and ATSah_0_1G47530 and ATSah_0_1G50100 and ATSah_0_2G46910 and ATSah_0_4G20600 and ATSah_0_4G37200 and ATSah_0_5G62160 and AtCg00510 and AtCg00630 and AtCg01060.
- Oxidized ferredoxin + Photon + Reduced plastocyanin + 0.00779213 prot_G00015 + 0.00908125 prot_G00019 + 0.0145033 prot_G00082 + 0.00905254 prot_G00140 + 0.0133628 prot_G00189 + 0.0101651 prot_G00275 + 0.0110078 prot_G00433 + 0.0137037 prot_G01061 + 0.00888745 prot_G01092 + 0.0110085 prot_G01484 + 0.0496691 prot_G01653 + 0.0500043 prot_G01688 + 0.00296727 prot_P56768 + 0.00359532 prot_P56769 + 0.00648722 prot_P62090 -> Reduced ferredoxin + Oxidized plastocyanin in the chloroplast. photosystem I (EC 1.97.1.12), encoded by ATSah_0_CG10650 and ATSah_0_CG10680 and ATSah_0_1G12040 and ATSah_0_1G17180 and ATSah_0_1G37070 and ATSah_0_1G37990 and ATSah_0_1G47530 and ATSah_0_1G50100 and ATSah_0_2G46910 and ATSah_0_4G20600 and ATSah_0_4G37200 and ATSah_0_5G62160 and AtCg00510 and AtCg00630 and AtCg01060.
- O2, oxygen + Reduced ferredoxin + 0.00779213 prot_G00015 + 0.00908125 prot_G00019 + 0.0145033 prot_G00082 + 0.00905254 prot_G00140 + 0.0133628 prot_G00189 + 0.0101651 prot_G00275 + 0.0110078 prot_G00433 + 0.0137037 prot_G01061 + 0.00888745 prot_G01092 + 0.0110085 prot_G01484 + 0.0500043 prot_G01580 + 0.0496691 prot_G01676 + 0.00296727 prot_P56768 + 0.00359532 prot_P56769 + 0.00648722 prot_P62090 -> Oxidized ferredoxin + Superoxide in the chloroplast. Mehler reaction, oxygen reduction from PSI (EC 1.97.1.12), encoded by ATSah_0_CG10640 and ATSah_0_CG10690 and ATSah_0_1G12040 and ATSah_0_1G17180 and ATSah_0_1G37070 and ATSah_0_1G37990 and ATSah_0_1G47530 and ATSah_0_1G50100 and ATSah_0_2G46910 and ATSah_0_4G20600 and ATSah_0_4G37200 and ATSah_0_5G62160 and AtCg00510 and AtCg00630 and AtCg01060.
- Oxidized ferredoxin + Photon + Reduced plastocyanin + 0.00779213 prot_G00015 + 0.00908125 prot_G00019 + 0.0145033 prot_G00082 + 0.00905254 prot_G00140 + 0.0133628 prot_G00189 + 0.0101651 prot_G00275 + 0.0110078 prot_G00433 + 0.0137037 prot_G01061 + 0.00888745 prot_G01092 + 0.0110085 prot_G01484 + 0.0500043 prot_G01580 + 0.0496691 prot_G01676 + 0.00296727 prot_P56768 + 0.00359532 prot_P56769 + 0.00648722 prot_P62090 -> Reduced ferredoxin + Oxidized plastocyanin in the chloroplast. photosystem I (EC 1.97.1.12), encoded by ATSah_0_CG10640 and ATSah_0_CG10690 and ATSah_0_1G12040 and ATSah_0_1G17180 and ATSah_0_1G37070 and ATSah_0_1G37990 and ATSah_0_1G47530 and ATSah_0_1G50100 and ATSah_0_2G46910 and ATSah_0_4G20600 and ATSah_0_4G37200 and ATSah_0_5G62160 and AtCg00510 and AtCg00630 and AtCg01060.
- O2, oxygen + Reduced ferredoxin + 0.00779213 prot_G00015 + 0.00908125 prot_G00019 + 0.0145033 prot_G00082 + 0.00905254 prot_G00140 + 0.0133628 prot_G00189 + 0.0101651 prot_G00275 + 0.0110078 prot_G00433 + 0.0137037 prot_G01061 + 0.00888745 prot_G01092 + 0.0110085 prot_G01484 + 0.0496691 prot_G01676 + 0.0500043 prot_G01688 + 0.00296727 prot_P56768 + 0.00359532 prot_P56769 + 0.00648722 prot_P62090 -> Oxidized ferredoxin + Superoxide in the chloroplast. Mehler reaction, oxygen reduction from PSI (EC 1.97.1.12), encoded by ATSah_0_CG10640 and ATSah_0_CG10650 and ATSah_0_1G12040 and ATSah_0_1G17180 and ATSah_0_1G37070 and ATSah_0_1G37990 and ATSah_0_1G47530 and ATSah_0_1G50100 and ATSah_0_2G46910 and ATSah_0_4G20600 and ATSah_0_4G37200 and ATSah_0_5G62160 and AtCg00510 and AtCg00630 and AtCg01060.
- Oxidized ferredoxin + Photon + Reduced plastocyanin + 0.00779213 prot_G00015 + 0.00908125 prot_G00019 + 0.0145033 prot_G00082 + 0.00905254 prot_G00140 + 0.0133628 prot_G00189 + 0.0101651 prot_G00275 + 0.0110078 prot_G00433 + 0.0137037 prot_G01061 + 0.00888745 prot_G01092 + 0.0110085 prot_G01484 + 0.0496691 prot_G01676 + 0.0500043 prot_G01688 + 0.00296727 prot_P56768 + 0.00359532 prot_P56769 + 0.00648722 prot_P62090 -> Reduced ferredoxin + Oxidized plastocyanin in the chloroplast. photosystem I (EC 1.97.1.12), encoded by ATSah_0_CG10640 and ATSah_0_CG10650 and ATSah_0_1G12040 and ATSah_0_1G17180 and ATSah_0_1G37070 and ATSah_0_1G37990 and ATSah_0_1G47530 and ATSah_0_1G50100 and ATSah_0_2G46910 and ATSah_0_4G20600 and ATSah_0_4G37200 and ATSah_0_5G62160 and AtCg00510 and AtCg00630 and AtCg01060.
- O2, oxygen + Reduced ferredoxin + 0.00779213 prot_G00015 + 0.00908125 prot_G00019 + 0.0145033 prot_G00082 + 0.00905254 prot_G00140 + 0.0133628 prot_G00189 + 0.0101651 prot_G00275 + 0.0110078 prot_G00433 + 0.0137037 prot_G01061 + 0.00888745 prot_G01092 + 0.0110085 prot_G01484 + 0.0496691 prot_G01653 + 0.0500043 prot_G01687 + 0.00296727 prot_P56768 + 0.00359532 prot_P56769 + 0.00648722 prot_P62090 -> Oxidized ferredoxin + Superoxide in the chloroplast. Mehler reaction, oxygen reduction from PSI (EC 1.97.1.12), encoded by ATSah_0_CG10590 and ATSah_0_CG10680 and ATSah_0_1G12040 and ATSah_0_1G17180 and ATSah_0_1G37070 and ATSah_0_1G37990 and ATSah_0_1G47530 and ATSah_0_1G50100 and ATSah_0_2G46910 and ATSah_0_4G20600 and ATSah_0_4G37200 and ATSah_0_5G62160 and AtCg00510 and AtCg00630 and AtCg01060.
- Oxidized ferredoxin + Photon + Reduced plastocyanin + 0.00779213 prot_G00015 + 0.00908125 prot_G00019 + 0.0145033 prot_G00082 + 0.00905254 prot_G00140 + 0.0133628 prot_G00189 + 0.0101651 prot_G00275 + 0.0110078 prot_G00433 + 0.0137037 prot_G01061 + 0.00888745 prot_G01092 + 0.0110085 prot_G01484 + 0.0496691 prot_G01653 + 0.0500043 prot_G01687 + 0.00296727 prot_P56768 + 0.00359532 prot_P56769 + 0.00648722 prot_P62090 -> Reduced ferredoxin + Oxidized plastocyanin in the chloroplast. photosystem I (EC 1.97.1.12), encoded by ATSah_0_CG10590 and ATSah_0_CG10680 and ATSah_0_1G12040 and ATSah_0_1G17180 and ATSah_0_1G37070 and ATSah_0_1G37990 and ATSah_0_1G47530 and ATSah_0_1G50100 and ATSah_0_2G46910 and ATSah_0_4G20600 and ATSah_0_4G37200 and ATSah_0_5G62160 and AtCg00510 and AtCg00630 and AtCg01060.
- O2, oxygen + Reduced ferredoxin + 0.00779213 prot_G00015 + 0.00908125 prot_G00019 + 0.0145033 prot_G00082 + 0.00905254 prot_G00140 + 0.0133628 prot_G00189 + 0.0101651 prot_G00275 + 0.0110078 prot_G00433 + 0.0137037 prot_G01061 + 0.00888745 prot_G01092 + 0.0110085 prot_G01484 + 0.0500043 prot_G01580 + 0.0496691 prot_G01728 + 0.00296727 prot_P56768 + 0.00359532 prot_P56769 + 0.00648722 prot_P62090 -> Oxidized ferredoxin + Superoxide in the chloroplast. Mehler reaction, oxygen reduction from PSI (EC 1.97.1.12), encoded by ATSah_0_CG10580 and ATSah_0_CG10690 and ATSah_0_1G12040 and ATSah_0_1G17180 and ATSah_0_1G37070 and ATSah_0_1G37990 and ATSah_0_1G47530 and ATSah_0_1G50100 and ATSah_0_2G46910 and ATSah_0_4G20600 and ATSah_0_4G37200 and ATSah_0_5G62160 and AtCg00510 and AtCg00630 and AtCg01060.
- Oxidized ferredoxin + Photon + Reduced plastocyanin + 0.00779213 prot_G00015 + 0.00908125 prot_G00019 + 0.0145033 prot_G00082 + 0.00905254 prot_G00140 + 0.0133628 prot_G00189 + 0.0101651 prot_G00275 + 0.0110078 prot_G00433 + 0.0137037 prot_G01061 + 0.00888745 prot_G01092 + 0.0110085 prot_G01484 + 0.0500043 prot_G01580 + 0.0496691 prot_G01728 + 0.00296727 prot_P56768 + 0.00359532 prot_P56769 + 0.00648722 prot_P62090 -> Reduced ferredoxin + Oxidized plastocyanin in the chloroplast. photosystem I (EC 1.97.1.12), encoded by ATSah_0_CG10580 and ATSah_0_CG10690 and ATSah_0_1G12040 and ATSah_0_1G17180 and ATSah_0_1G37070 and ATSah_0_1G37990 and ATSah_0_1G47530 and ATSah_0_1G50100 and ATSah_0_2G46910 and ATSah_0_4G20600 and ATSah_0_4G37200 and ATSah_0_5G62160 and AtCg00510 and AtCg00630 and AtCg01060.
- O2, oxygen + Reduced ferredoxin + 0.00779213 prot_G00015 + 0.00908125 prot_G00019 + 0.0145033 prot_G00082 + 0.00905254 prot_G00140 + 0.0133628 prot_G00189 + 0.0101651 prot_G00275 + 0.0110078 prot_G00433 + 0.0137037 prot_G01061 + 0.00888745 prot_G01092 + 0.0110085 prot_G01484 + 0.0496691 prot_G01676 + 0.0500043 prot_G01687 + 0.00296727 prot_P56768 + 0.00359532 prot_P56769 + 0.00648722 prot_P62090 -> Oxidized ferredoxin + Superoxide in the chloroplast. Mehler reaction, oxygen reduction from PSI (EC 1.97.1.12), encoded by ATSah_0_CG10590 and ATSah_0_CG10640 and ATSah_0_1G12040 and ATSah_0_1G17180 and ATSah_0_1G37070 and ATSah_0_1G37990 and ATSah_0_1G47530 and ATSah_0_1G50100 and ATSah_0_2G46910 and ATSah_0_4G20600 and ATSah_0_4G37200 and ATSah_0_5G62160 and AtCg00510 and AtCg00630 and AtCg01060.
- Oxidized ferredoxin + Photon + Reduced plastocyanin + 0.00779213 prot_G00015 + 0.00908125 prot_G00019 + 0.0145033 prot_G00082 + 0.00905254 prot_G00140 + 0.0133628 prot_G00189 + 0.0101651 prot_G00275 + 0.0110078 prot_G00433 + 0.0137037 prot_G01061 + 0.00888745 prot_G01092 + 0.0110085 prot_G01484 + 0.0496691 prot_G01676 + 0.0500043 prot_G01687 + 0.00296727 prot_P56768 + 0.00359532 prot_P56769 + 0.00648722 prot_P62090 -> Reduced ferredoxin + Oxidized plastocyanin in the chloroplast. photosystem I (EC 1.97.1.12), encoded by ATSah_0_CG10590 and ATSah_0_CG10640 and ATSah_0_1G12040 and ATSah_0_1G17180 and ATSah_0_1G37070 and ATSah_0_1G37990 and ATSah_0_1G47530 and ATSah_0_1G50100 and ATSah_0_2G46910 and ATSah_0_4G20600 and ATSah_0_4G37200 and ATSah_0_5G62160 and AtCg00510 and AtCg00630 and AtCg01060.
- O2, oxygen + Reduced ferredoxin + 0.00779213 prot_G00015 + 0.00908125 prot_G00019 + 0.0145033 prot_G00082 + 0.00905254 prot_G00140 + 0.0133628 prot_G00189 + 0.0101651 prot_G00275 + 0.0110078 prot_G00433 + 0.0137037 prot_G01061 + 0.00888745 prot_G01092 + 0.0110085 prot_G01484 + 0.0500043 prot_G01688 + 0.0496691 prot_G01728 + 0.00296727 prot_P56768 + 0.00359532 prot_P56769 + 0.00648722 prot_P62090 -> Oxidized ferredoxin + Superoxide in the chloroplast. Mehler reaction, oxygen reduction from PSI (EC 1.97.1.12), encoded by ATSah_0_CG10580 and ATSah_0_CG10650 and ATSah_0_1G12040 and ATSah_0_1G17180 and ATSah_0_1G37070 and ATSah_0_1G37990 and ATSah_0_1G47530 and ATSah_0_1G50100 and ATSah_0_2G46910 and ATSah_0_4G20600 and ATSah_0_4G37200 and ATSah_0_5G62160 and AtCg00510 and AtCg00630 and AtCg01060.
- Oxidized ferredoxin + Photon + Reduced plastocyanin + 0.00779213 prot_G00015 + 0.00908125 prot_G00019 + 0.0145033 prot_G00082 + 0.00905254 prot_G00140 + 0.0133628 prot_G00189 + 0.0101651 prot_G00275 + 0.0110078 prot_G00433 + 0.0137037 prot_G01061 + 0.00888745 prot_G01092 + 0.0110085 prot_G01484 + 0.0500043 prot_G01688 + 0.0496691 prot_G01728 + 0.00296727 prot_P56768 + 0.00359532 prot_P56769 + 0.00648722 prot_P62090 -> Reduced ferredoxin + Oxidized plastocyanin in the chloroplast. photosystem I (EC 1.97.1.12), encoded by ATSah_0_CG10580 and ATSah_0_CG10650 and ATSah_0_1G12040 and ATSah_0_1G17180 and ATSah_0_1G37070 and ATSah_0_1G37990 and ATSah_0_1G47530 and ATSah_0_1G50100 and ATSah_0_2G46910 and ATSah_0_4G20600 and ATSah_0_4G37200 and ATSah_0_5G62160 and AtCg00510 and AtCg00630 and AtCg01060.
- O2, oxygen + Reduced ferredoxin + 0.00779213 prot_G00015 + 0.00908125 prot_G00019 + 0.0145033 prot_G00082 + 0.00905254 prot_G00140 + 0.0133628 prot_G00189 + 0.0101651 prot_G00275 + 0.0110078 prot_G00433 + 0.0137037 prot_G01061 + 0.00888745 prot_G01092 + 0.0110085 prot_G01484 + 0.0496691 prot_G01653 + 0.0500043 prot_G01671 + 0.00296727 prot_P56768 + 0.00359532 prot_P56769 + 0.00648722 prot_P62090 -> Oxidized ferredoxin + Superoxide in the chloroplast. Mehler reaction, oxygen reduction from PSI (EC 1.97.1.12), encoded by ATSah_0_CG10510 and ATSah_0_CG10680 and ATSah_0_1G12040 and ATSah_0_1G17180 and ATSah_0_1G37070 and ATSah_0_1G37990 and ATSah_0_1G47530 and ATSah_0_1G50100 and ATSah_0_2G46910 and ATSah_0_4G20600 and ATSah_0_4G37200 and ATSah_0_5G62160 and AtCg00510 and AtCg00630 and AtCg01060.
- Oxidized ferredoxin + Photon + Reduced plastocyanin + 0.00779213 prot_G00015 + 0.00908125 prot_G00019 + 0.0145033 prot_G00082 + 0.00905254 prot_G00140 + 0.0133628 prot_G00189 + 0.0101651 prot_G00275 + 0.0110078 prot_G00433 + 0.0137037 prot_G01061 + 0.00888745 prot_G01092 + 0.0110085 prot_G01484 + 0.0496691 prot_G01653 + 0.0500043 prot_G01671 + 0.00296727 prot_P56768 + 0.00359532 prot_P56769 + 0.00648722 prot_P62090 -> Reduced ferredoxin + Oxidized plastocyanin in the chloroplast. photosystem I (EC 1.97.1.12), encoded by ATSah_0_CG10510 and ATSah_0_CG10680 and ATSah_0_1G12040 and ATSah_0_1G17180 and ATSah_0_1G37070 and ATSah_0_1G37990 and ATSah_0_1G47530 and ATSah_0_1G50100 and ATSah_0_2G46910 and ATSah_0_4G20600 and ATSah_0_4G37200 and ATSah_0_5G62160 and AtCg00510 and AtCg00630 and AtCg01060.
- O2, oxygen + Reduced ferredoxin + 0.00779213 prot_G00015 + 0.00908125 prot_G00019 + 0.0145033 prot_G00082 + 0.00905254 prot_G00140 + 0.0133628 prot_G00189 + 0.0101651 prot_G00275 + 0.0110078 prot_G00433 + 0.0137037 prot_G01061 + 0.00888745 prot_G01092 + 0.0110085 prot_G01484 + 0.0496691 prot_G01578 + 0.0500043 prot_G01580 + 0.00296727 prot_P56768 + 0.00359532 prot_P56769 + 0.00648722 prot_P62090 -> Oxidized ferredoxin + Superoxide in the chloroplast. Mehler reaction, oxygen reduction from PSI (EC 1.97.1.12), encoded by ATSah_0_CG10500 and ATSah_0_CG10690 and ATSah_0_1G12040 and ATSah_0_1G17180 and ATSah_0_1G37070 and ATSah_0_1G37990 and ATSah_0_1G47530 and ATSah_0_1G50100 and ATSah_0_2G46910 and ATSah_0_4G20600 and ATSah_0_4G37200 and ATSah_0_5G62160 and AtCg00510 and AtCg00630 and AtCg01060.
- Oxidized ferredoxin + Photon + Reduced plastocyanin + 0.00779213 prot_G00015 + 0.00908125 prot_G00019 + 0.0145033 prot_G00082 + 0.00905254 prot_G00140 + 0.0133628 prot_G00189 + 0.0101651 prot_G00275 + 0.0110078 prot_G00433 + 0.0137037 prot_G01061 + 0.00888745 prot_G01092 + 0.0110085 prot_G01484 + 0.0496691 prot_G01578 + 0.0500043 prot_G01580 + 0.00296727 prot_P56768 + 0.00359532 prot_P56769 + 0.00648722 prot_P62090 -> Reduced ferredoxin + Oxidized plastocyanin in the chloroplast. photosystem I (EC 1.97.1.12), encoded by ATSah_0_CG10500 and ATSah_0_CG10690 and ATSah_0_1G12040 and ATSah_0_1G17180 and ATSah_0_1G37070 and ATSah_0_1G37990 and ATSah_0_1G47530 and ATSah_0_1G50100 and ATSah_0_2G46910 and ATSah_0_4G20600 and ATSah_0_4G37200 and ATSah_0_5G62160 and AtCg00510 and AtCg00630 and AtCg01060.
- O2, oxygen + Reduced ferredoxin + 0.00779213 prot_G00015 + 0.0145033 prot_G00082 + 0.00905254 prot_G00140 + 0.0101651 prot_G00275 + 0.0110078 prot_G00433 + 0.00904034 prot_G00725 + 0.0137037 prot_G01061 + 0.00888745 prot_G01092 + 0.01352 prot_G01126 + 0.0110085 prot_G01484 + 0.0500043 prot_G01671 + 0.0496691 prot_G01676 + 0.00296727 prot_P56768 + 0.00359532 prot_P56769 + 0.00648722 prot_P62090 -> Oxidized ferredoxin + Superoxide in the chloroplast. Mehler reaction, oxygen reduction from PSI (EC 1.97.1.12), encoded by ATSah_0_CG10510 and ATSah_0_CG10640 and ATSah_0_1G17180 and ATSah_0_1G37070 and ATSah_0_1G37990 and ATSah_0_1G50100 and ATSah_0_2G46910 and ATSah_0_3G25290 and ATSah_0_4G13720 and ATSah_0_4G20600 and ATSah_0_4G37200 and ATSah_0_5G62160 and AtCg00510 and AtCg00630 and AtCg01060.
- Oxidized ferredoxin + Photon + Reduced plastocyanin + 0.00779213 prot_G00015 + 0.0145033 prot_G00082 + 0.00905254 prot_G00140 + 0.0101651 prot_G00275 + 0.0110078 prot_G00433 + 0.00904034 prot_G00725 + 0.0137037 prot_G01061 + 0.00888745 prot_G01092 + 0.01352 prot_G01126 + 0.0110085 prot_G01484 + 0.0500043 prot_G01671 + 0.0496691 prot_G01676 + 0.00296727 prot_P56768 + 0.00359532 prot_P56769 + 0.00648722 prot_P62090 -> Reduced ferredoxin + Oxidized plastocyanin in the chloroplast. photosystem I (EC 1.97.1.12), encoded by ATSah_0_CG10510 and ATSah_0_CG10640 and ATSah_0_1G17180 and ATSah_0_1G37070 and ATSah_0_1G37990 and ATSah_0_1G50100 and ATSah_0_2G46910 and ATSah_0_3G25290 and ATSah_0_4G13720 and ATSah_0_4G20600 and ATSah_0_4G37200 and ATSah_0_5G62160 and AtCg00510 and AtCg00630 and AtCg01060.
- O2, oxygen + Reduced ferredoxin + 0.00779213 prot_G00015 + 0.00908125 prot_G00019 + 0.0145033 prot_G00082 + 0.00905254 prot_G00140 + 0.0133628 prot_G00189 + 0.0101651 prot_G00275 + 0.0110078 prot_G00433 + 0.0137037 prot_G01061 + 0.00888745 prot_G01092 + 0.0110085 prot_G01484 + 0.0500043 prot_G01687 + 0.0496691 prot_G01728 + 0.00296727 prot_P56768 + 0.00359532 prot_P56769 + 0.00648722 prot_P62090 -> Oxidized ferredoxin + Superoxide in the chloroplast. Mehler reaction, oxygen reduction from PSI (EC 1.97.1.12), encoded by ATSah_0_CG10580 and ATSah_0_CG10590 and ATSah_0_1G12040 and ATSah_0_1G17180 and ATSah_0_1G37070 and ATSah_0_1G37990 and ATSah_0_1G47530 and ATSah_0_1G50100 and ATSah_0_2G46910 and ATSah_0_4G20600 and ATSah_0_4G37200 and ATSah_0_5G62160 and AtCg00510 and AtCg00630 and AtCg01060.
- Oxidized ferredoxin + Photon + Reduced plastocyanin + 0.00779213 prot_G00015 + 0.00908125 prot_G00019 + 0.0145033 prot_G00082 + 0.00905254 prot_G00140 + 0.0133628 prot_G00189 + 0.0101651 prot_G00275 + 0.0110078 prot_G00433 + 0.0137037 prot_G01061 + 0.00888745 prot_G01092 + 0.0110085 prot_G01484 + 0.0500043 prot_G01687 + 0.0496691 prot_G01728 + 0.00296727 prot_P56768 + 0.00359532 prot_P56769 + 0.00648722 prot_P62090 -> Reduced ferredoxin + Oxidized plastocyanin in the chloroplast. photosystem I (EC 1.97.1.12), encoded by ATSah_0_CG10580 and ATSah_0_CG10590 and ATSah_0_1G12040 and ATSah_0_1G17180 and ATSah_0_1G37070 and ATSah_0_1G37990 and ATSah_0_1G47530 and ATSah_0_1G50100 and ATSah_0_2G46910 and ATSah_0_4G20600 and ATSah_0_4G37200 and ATSah_0_5G62160 and AtCg00510 and AtCg00630 and AtCg01060.
- O2, oxygen + Reduced ferredoxin + 0.00779213 prot_G00015 + 0.00908125 prot_G00019 + 0.0145033 prot_G00082 + 0.00905254 prot_G00140 + 0.0133628 prot_G00189 + 0.0101651 prot_G00275 + 0.0110078 prot_G00433 + 0.0137037 prot_G01061 + 0.00888745 prot_G01092 + 0.0110085 prot_G01484 + 0.0500043 prot_G01671 + 0.0496691 prot_G01676 + 0.00296727 prot_P56768 + 0.00359532 prot_P56769 + 0.00648722 prot_P62090 -> Oxidized ferredoxin + Superoxide in the chloroplast. Mehler reaction, oxygen reduction from PSI (EC 1.97.1.12), encoded by ATSah_0_CG10510 and ATSah_0_CG10640 and ATSah_0_1G12040 and ATSah_0_1G17180 and ATSah_0_1G37070 and ATSah_0_1G37990 and ATSah_0_1G47530 and ATSah_0_1G50100 and ATSah_0_2G46910 and ATSah_0_4G20600 and ATSah_0_4G37200 and ATSah_0_5G62160 and AtCg00510 and AtCg00630 and AtCg01060.
- Oxidized ferredoxin + Photon + Reduced plastocyanin + 0.00779213 prot_G00015 + 0.00908125 prot_G00019 + 0.0145033 prot_G00082 + 0.00905254 prot_G00140 + 0.0133628 prot_G00189 + 0.0101651 prot_G00275 + 0.0110078 prot_G00433 + 0.0137037 prot_G01061 + 0.00888745 prot_G01092 + 0.0110085 prot_G01484 + 0.0500043 prot_G01671 + 0.0496691 prot_G01676 + 0.00296727 prot_P56768 + 0.00359532 prot_P56769 + 0.00648722 prot_P62090 -> Reduced ferredoxin + Oxidized plastocyanin in the chloroplast. photosystem I (EC 1.97.1.12), encoded by ATSah_0_CG10510 and ATSah_0_CG10640 and ATSah_0_1G12040 and ATSah_0_1G17180 and ATSah_0_1G37070 and ATSah_0_1G37990 and ATSah_0_1G47530 and ATSah_0_1G50100 and ATSah_0_2G46910 and ATSah_0_4G20600 and ATSah_0_4G37200 and ATSah_0_5G62160 and AtCg00510 and AtCg00630 and AtCg01060.
- O2, oxygen + Reduced ferredoxin + 0.00779213 prot_G00015 + 0.00908125 prot_G00019 + 0.0145033 prot_G00082 + 0.00905254 prot_G00140 + 0.0133628 prot_G00189 + 0.0101651 prot_G00275 + 0.0110078 prot_G00433 + 0.0137037 prot_G01061 + 0.00888745 prot_G01092 + 0.0110085 prot_G01484 + 0.0496691 prot_G01578 + 0.0500043 prot_G01688 + 0.00296727 prot_P56768 + 0.00359532 prot_P56769 + 0.00648722 prot_P62090 -> Oxidized ferredoxin + Superoxide in the chloroplast. Mehler reaction, oxygen reduction from PSI (EC 1.97.1.12), encoded by ATSah_0_CG10500 and ATSah_0_CG10650 and ATSah_0_1G12040 and ATSah_0_1G17180 and ATSah_0_1G37070 and ATSah_0_1G37990 and ATSah_0_1G47530 and ATSah_0_1G50100 and ATSah_0_2G46910 and ATSah_0_4G20600 and ATSah_0_4G37200 and ATSah_0_5G62160 and AtCg00510 and AtCg00630 and AtCg01060.
- Oxidized ferredoxin + Photon + Reduced plastocyanin + 0.00779213 prot_G00015 + 0.00908125 prot_G00019 + 0.0145033 prot_G00082 + 0.00905254 prot_G00140 + 0.0133628 prot_G00189 + 0.0101651 prot_G00275 + 0.0110078 prot_G00433 + 0.0137037 prot_G01061 + 0.00888745 prot_G01092 + 0.0110085 prot_G01484 + 0.0496691 prot_G01578 + 0.0500043 prot_G01688 + 0.00296727 prot_P56768 + 0.00359532 prot_P56769 + 0.00648722 prot_P62090 -> Reduced ferredoxin + Oxidized plastocyanin in the chloroplast. photosystem I (EC 1.97.1.12), encoded by ATSah_0_CG10500 and ATSah_0_CG10650 and ATSah_0_1G12040 and ATSah_0_1G17180 and ATSah_0_1G37070 and ATSah_0_1G37990 and ATSah_0_1G47530 and ATSah_0_1G50100 and ATSah_0_2G46910 and ATSah_0_4G20600 and ATSah_0_4G37200 and ATSah_0_5G62160 and AtCg00510 and AtCg00630 and AtCg01060.
- O2, oxygen + Reduced ferredoxin + 0.00779213 prot_G00015 + 0.00908125 prot_G00019 + 0.0145033 prot_G00082 + 0.00905254 prot_G00140 + 0.0133628 prot_G00189 + 0.0101651 prot_G00275 + 0.0110078 prot_G00433 + 0.0137037 prot_G01061 + 0.00888745 prot_G01092 + 0.0110085 prot_G01484 + 0.0500043 prot_G01671 + 0.0496691 prot_G01728 + 0.00296727 prot_P56768 + 0.00359532 prot_P56769 + 0.00648722 prot_P62090 -> Oxidized ferredoxin + Superoxide in the chloroplast. Mehler reaction, oxygen reduction from PSI (EC 1.97.1.12), encoded by ATSah_0_CG10510 and ATSah_0_CG10580 and ATSah_0_1G12040 and ATSah_0_1G17180 and ATSah_0_1G37070 and ATSah_0_1G37990 and ATSah_0_1G47530 and ATSah_0_1G50100 and ATSah_0_2G46910 and ATSah_0_4G20600 and ATSah_0_4G37200 and ATSah_0_5G62160 and AtCg00510 and AtCg00630 and AtCg01060.
- Oxidized ferredoxin + Photon + Reduced plastocyanin + 0.00779213 prot_G00015 + 0.00908125 prot_G00019 + 0.0145033 prot_G00082 + 0.00905254 prot_G00140 + 0.0133628 prot_G00189 + 0.0101651 prot_G00275 + 0.0110078 prot_G00433 + 0.0137037 prot_G01061 + 0.00888745 prot_G01092 + 0.0110085 prot_G01484 + 0.0500043 prot_G01671 + 0.0496691 prot_G01728 + 0.00296727 prot_P56768 + 0.00359532 prot_P56769 + 0.00648722 prot_P62090 -> Reduced ferredoxin + Oxidized plastocyanin in the chloroplast. photosystem I (EC 1.97.1.12), encoded by ATSah_0_CG10510 and ATSah_0_CG10580 and ATSah_0_1G12040 and ATSah_0_1G17180 and ATSah_0_1G37070 and ATSah_0_1G37990 and ATSah_0_1G47530 and ATSah_0_1G50100 and ATSah_0_2G46910 and ATSah_0_4G20600 and ATSah_0_4G37200 and ATSah_0_5G62160 and AtCg00510 and AtCg00630 and AtCg01060.
- O2, oxygen + Reduced ferredoxin + 0.00779213 prot_G00015 + 0.00908125 prot_G00019 + 0.0145033 prot_G00082 + 0.00905254 prot_G00140 + 0.0133628 prot_G00189 + 0.0101651 prot_G00275 + 0.0110078 prot_G00433 + 0.0137037 prot_G01061 + 0.00888745 prot_G01092 + 0.0110085 prot_G01484 + 0.0496691 prot_G01578 + 0.0500043 prot_G01687 + 0.00296727 prot_P56768 + 0.00359532 prot_P56769 + 0.00648722 prot_P62090 -> Oxidized ferredoxin + Superoxide in the chloroplast. Mehler reaction, oxygen reduction from PSI (EC 1.97.1.12), encoded by ATSah_0_CG10500 and ATSah_0_CG10590 and ATSah_0_1G12040 and ATSah_0_1G17180 and ATSah_0_1G37070 and ATSah_0_1G37990 and ATSah_0_1G47530 and ATSah_0_1G50100 and ATSah_0_2G46910 and ATSah_0_4G20600 and ATSah_0_4G37200 and ATSah_0_5G62160 and AtCg00510 and AtCg00630 and AtCg01060.
- Oxidized ferredoxin + Photon + Reduced plastocyanin + 0.00779213 prot_G00015 + 0.00908125 prot_G00019 + 0.0145033 prot_G00082 + 0.00905254 prot_G00140 + 0.0133628 prot_G00189 + 0.0101651 prot_G00275 + 0.0110078 prot_G00433 + 0.0137037 prot_G01061 + 0.00888745 prot_G01092 + 0.0110085 prot_G01484 + 0.0496691 prot_G01578 + 0.0500043 prot_G01687 + 0.00296727 prot_P56768 + 0.00359532 prot_P56769 + 0.00648722 prot_P62090 -> Reduced ferredoxin + Oxidized plastocyanin in the chloroplast. photosystem I (EC 1.97.1.12), encoded by ATSah_0_CG10500 and ATSah_0_CG10590 and ATSah_0_1G12040 and ATSah_0_1G17180 and ATSah_0_1G37070 and ATSah_0_1G37990 and ATSah_0_1G47530 and ATSah_0_1G50100 and ATSah_0_2G46910 and ATSah_0_4G20600 and ATSah_0_4G37200 and ATSah_0_5G62160 and AtCg00510 and AtCg00630 and AtCg01060.
- O2, oxygen + Reduced ferredoxin + 0.00779213 prot_G00015 + 0.00908125 prot_G00019 + 0.0145033 prot_G00082 + 0.00905254 prot_G00140 + 0.0133628 prot_G00189 + 0.0101651 prot_G00275 + 0.0110078 prot_G00433 + 0.0137037 prot_G01061 + 0.00888745 prot_G01092 + 0.0110085 prot_G01484 + 0.0496691 prot_G01578 + 0.0500043 prot_G01671 + 0.00296727 prot_P56768 + 0.00359532 prot_P56769 + 0.00648722 prot_P62090 -> Oxidized ferredoxin + Superoxide in the chloroplast. Mehler reaction, oxygen reduction from PSI (EC 1.97.1.12), encoded by ATSah_0_CG10500 and ATSah_0_CG10510 and ATSah_0_1G12040 and ATSah_0_1G17180 and ATSah_0_1G37070 and ATSah_0_1G37990 and ATSah_0_1G47530 and ATSah_0_1G50100 and ATSah_0_2G46910 and ATSah_0_4G20600 and ATSah_0_4G37200 and ATSah_0_5G62160 and AtCg00510 and AtCg00630 and AtCg01060.
- Oxidized ferredoxin + Photon + Reduced plastocyanin + 0.00779213 prot_G00015 + 0.00908125 prot_G00019 + 0.0145033 prot_G00082 + 0.00905254 prot_G00140 + 0.0133628 prot_G00189 + 0.0101651 prot_G00275 + 0.0110078 prot_G00433 + 0.0137037 prot_G01061 + 0.00888745 prot_G01092 + 0.0110085 prot_G01484 + 0.0496691 prot_G01578 + 0.0500043 prot_G01671 + 0.00296727 prot_P56768 + 0.00359532 prot_P56769 + 0.00648722 prot_P62090 -> Reduced ferredoxin + Oxidized plastocyanin in the chloroplast. photosystem I (EC 1.97.1.12), encoded by ATSah_0_CG10500 and ATSah_0_CG10510 and ATSah_0_1G12040 and ATSah_0_1G17180 and ATSah_0_1G37070 and ATSah_0_1G37990 and ATSah_0_1G47530 and ATSah_0_1G50100 and ATSah_0_2G46910 and ATSah_0_4G20600 and ATSah_0_4G37200 and ATSah_0_5G62160 and AtCg00510 and AtCg00630 and AtCg01060.
- O2, oxygen + Reduced ferredoxin + 0.00779213 prot_G00015 + 0.00908125 prot_G00019 + 0.0145033 prot_G00082 + 0.00905254 prot_G00140 + 0.0133628 prot_G00189 + 0.0101651 prot_G00275 + 0.0110078 prot_G00433 + 0.0137037 prot_G01061 + 0.00888745 prot_G01092 + 0.0110085 prot_G01484 + 0.0500043 prot_G01580 + 0.0261082 prot_G01590 + 0.00296727 prot_P56768 + 0.00359532 prot_P56769 + 0.00648722 prot_P62090 -> Oxidized ferredoxin + Superoxide in the chloroplast. Mehler reaction, oxygen reduction from PSI (EC 1.97.1.12), encoded by ATSah_0_CG10220 and ATSah_0_CG10690 and ATSah_0_1G12040 and ATSah_0_1G17180 and ATSah_0_1G37070 and ATSah_0_1G37990 and ATSah_0_1G47530 and ATSah_0_1G50100 and ATSah_0_2G46910 and ATSah_0_4G20600 and ATSah_0_4G37200 and ATSah_0_5G62160 and AtCg00510 and AtCg00630 and AtCg01060.
- Oxidized ferredoxin + Photon + Reduced plastocyanin + 0.00779213 prot_G00015 + 0.00908125 prot_G00019 + 0.0145033 prot_G00082 + 0.00905254 prot_G00140 + 0.0133628 prot_G00189 + 0.0101651 prot_G00275 + 0.0110078 prot_G00433 + 0.0137037 prot_G01061 + 0.00888745 prot_G01092 + 0.0110085 prot_G01484 + 0.0500043 prot_G01580 + 0.0261082 prot_G01590 + 0.00296727 prot_P56768 + 0.00359532 prot_P56769 + 0.00648722 prot_P62090 -> Reduced ferredoxin + Oxidized plastocyanin in the chloroplast. photosystem I (EC 1.97.1.12), encoded by ATSah_0_CG10220 and ATSah_0_CG10690 and ATSah_0_1G12040 and ATSah_0_1G17180 and ATSah_0_1G37070 and ATSah_0_1G37990 and ATSah_0_1G47530 and ATSah_0_1G50100 and ATSah_0_2G46910 and ATSah_0_4G20600 and ATSah_0_4G37200 and ATSah_0_5G62160 and AtCg00510 and AtCg00630 and AtCg01060.
- O2, oxygen + Reduced ferredoxin + 0.00779213 prot_G00015 + 0.00908125 prot_G00019 + 0.0145033 prot_G00082 + 0.00905254 prot_G00140 + 0.0133628 prot_G00189 + 0.0101651 prot_G00275 + 0.0110078 prot_G00433 + 0.0137037 prot_G01061 + 0.00888745 prot_G01092 + 0.0110085 prot_G01484 + 0.0261082 prot_G01590 + 0.0500043 prot_G01688 + 0.00296727 prot_P56768 + 0.00359532 prot_P56769 + 0.00648722 prot_P62090 -> Oxidized ferredoxin + Superoxide in the chloroplast. Mehler reaction, oxygen reduction from PSI (EC 1.97.1.12), encoded by ATSah_0_CG10220 and ATSah_0_CG10650 and ATSah_0_1G12040 and ATSah_0_1G17180 and ATSah_0_1G37070 and ATSah_0_1G37990 and ATSah_0_1G47530 and ATSah_0_1G50100 and ATSah_0_2G46910 and ATSah_0_4G20600 and ATSah_0_4G37200 and ATSah_0_5G62160 and AtCg00510 and AtCg00630 and AtCg01060.
- Oxidized ferredoxin + Photon + Reduced plastocyanin + 0.00779213 prot_G00015 + 0.00908125 prot_G00019 + 0.0145033 prot_G00082 + 0.00905254 prot_G00140 + 0.0133628 prot_G00189 + 0.0101651 prot_G00275 + 0.0110078 prot_G00433 + 0.0137037 prot_G01061 + 0.00888745 prot_G01092 + 0.0110085 prot_G01484 + 0.0261082 prot_G01590 + 0.0500043 prot_G01688 + 0.00296727 prot_P56768 + 0.00359532 prot_P56769 + 0.00648722 prot_P62090 -> Reduced ferredoxin + Oxidized plastocyanin in the chloroplast. photosystem I (EC 1.97.1.12), encoded by ATSah_0_CG10220 and ATSah_0_CG10650 and ATSah_0_1G12040 and ATSah_0_1G17180 and ATSah_0_1G37070 and ATSah_0_1G37990 and ATSah_0_1G47530 and ATSah_0_1G50100 and ATSah_0_2G46910 and ATSah_0_4G20600 and ATSah_0_4G37200 and ATSah_0_5G62160 and AtCg00510 and AtCg00630 and AtCg01060.
- O2, oxygen + Reduced ferredoxin + 0.00779213 prot_G00015 + 0.00908125 prot_G00019 + 0.0145033 prot_G00082 + 0.00905254 prot_G00140 + 0.0133628 prot_G00189 + 0.0101651 prot_G00275 + 0.0110078 prot_G00433 + 0.0137037 prot_G01061 + 0.00888745 prot_G01092 + 0.0110085 prot_G01484 + 0.0261082 prot_G01590 + 0.0500043 prot_G01687 + 0.00296727 prot_P56768 + 0.00359532 prot_P56769 + 0.00648722 prot_P62090 -> Oxidized ferredoxin + Superoxide in the chloroplast. Mehler reaction, oxygen reduction from PSI (EC 1.97.1.12), encoded by ATSah_0_CG10220 and ATSah_0_CG10590 and ATSah_0_1G12040 and ATSah_0_1G17180 and ATSah_0_1G37070 and ATSah_0_1G37990 and ATSah_0_1G47530 and ATSah_0_1G50100 and ATSah_0_2G46910 and ATSah_0_4G20600 and ATSah_0_4G37200 and ATSah_0_5G62160 and AtCg00510 and AtCg00630 and AtCg01060.
- Oxidized ferredoxin + Photon + Reduced plastocyanin + 0.00779213 prot_G00015 + 0.00908125 prot_G00019 + 0.0145033 prot_G00082 + 0.00905254 prot_G00140 + 0.0133628 prot_G00189 + 0.0101651 prot_G00275 + 0.0110078 prot_G00433 + 0.0137037 prot_G01061 + 0.00888745 prot_G01092 + 0.0110085 prot_G01484 + 0.0261082 prot_G01590 + 0.0500043 prot_G01687 + 0.00296727 prot_P56768 + 0.00359532 prot_P56769 + 0.00648722 prot_P62090 -> Reduced ferredoxin + Oxidized plastocyanin in the chloroplast. photosystem I (EC 1.97.1.12), encoded by ATSah_0_CG10220 and ATSah_0_CG10590 and ATSah_0_1G12040 and ATSah_0_1G17180 and ATSah_0_1G37070 and ATSah_0_1G37990 and ATSah_0_1G47530 and ATSah_0_1G50100 and ATSah_0_2G46910 and ATSah_0_4G20600 and ATSah_0_4G37200 and ATSah_0_5G62160 and AtCg00510 and AtCg00630 and AtCg01060.
- O2, oxygen + Reduced ferredoxin + 0.00779213 prot_G00015 + 0.00908125 prot_G00019 + 0.0145033 prot_G00082 + 0.00905254 prot_G00140 + 0.0133628 prot_G00189 + 0.0101651 prot_G00275 + 0.0110078 prot_G00433 + 0.0137037 prot_G01061 + 0.00888745 prot_G01092 + 0.0110085 prot_G01484 + 0.0261082 prot_G01590 + 0.0500043 prot_G01671 + 0.00296727 prot_P56768 + 0.00359532 prot_P56769 + 0.00648722 prot_P62090 -> Oxidized ferredoxin + Superoxide in the chloroplast. Mehler reaction, oxygen reduction from PSI (EC 1.97.1.12), encoded by ATSah_0_CG10220 and ATSah_0_CG10510 and ATSah_0_1G12040 and ATSah_0_1G17180 and ATSah_0_1G37070 and ATSah_0_1G37990 and ATSah_0_1G47530 and ATSah_0_1G50100 and ATSah_0_2G46910 and ATSah_0_4G20600 and ATSah_0_4G37200 and ATSah_0_5G62160 and AtCg00510 and AtCg00630 and AtCg01060.
- Oxidized ferredoxin + Photon + Reduced plastocyanin + 0.00779213 prot_G00015 + 0.00908125 prot_G00019 + 0.0145033 prot_G00082 + 0.00905254 prot_G00140 + 0.0133628 prot_G00189 + 0.0101651 prot_G00275 + 0.0110078 prot_G00433 + 0.0137037 prot_G01061 + 0.00888745 prot_G01092 + 0.0110085 prot_G01484 + 0.0261082 prot_G01590 + 0.0500043 prot_G01671 + 0.00296727 prot_P56768 + 0.00359532 prot_P56769 + 0.00648722 prot_P62090 -> Reduced ferredoxin + Oxidized plastocyanin in the chloroplast. photosystem I (EC 1.97.1.12), encoded by ATSah_0_CG10220 and ATSah_0_CG10510 and ATSah_0_1G12040 and ATSah_0_1G17180 and ATSah_0_1G37070 and ATSah_0_1G37990 and ATSah_0_1G47530 and ATSah_0_1G50100 and ATSah_0_2G46910 and ATSah_0_4G20600 and ATSah_0_4G37200 and ATSah_0_5G62160 and AtCg00510 and AtCg00630 and AtCg01060.
- O2, oxygen + Reduced ferredoxin + 0.00779213 prot_G00015 + 0.0145033 prot_G00082 + 0.00905254 prot_G00140 + 0.0101651 prot_G00275 + 0.0110078 prot_G00433 + 0.00904034 prot_G00725 + 0.0137037 prot_G01061 + 0.00888745 prot_G01092 + 0.01352 prot_G01126 + 0.0110085 prot_G01484 + 0.0496691 prot_G01578 + 0.0500043 prot_G01688 + 0.00296727 prot_P56768 + 0.00359532 prot_P56769 + 0.00648722 prot_P62090 -> Oxidized ferredoxin + Superoxide in the chloroplast. Mehler reaction, oxygen reduction from PSI (EC 1.97.1.12), encoded by ATSah_0_CG10500 and ATSah_0_CG10650 and ATSah_0_1G17180 and ATSah_0_1G37070 and ATSah_0_1G37990 and ATSah_0_1G50100 and ATSah_0_2G46910 and ATSah_0_3G25290 and ATSah_0_4G13720 and ATSah_0_4G20600 and ATSah_0_4G37200 and ATSah_0_5G62160 and AtCg00510 and AtCg00630 and AtCg01060.

Subsystem: Water-water cycle